L_lactis_3A (DriesClose/Validation-PaRMMoSaHN): melatonin degradation II
Organism: an organism or community that the file does not name
18 reactions and 1 gene.

1. Tryptamine:oxygen oxidoreductase(deaminating)(flavin-containing), EC 1.4.3.4, 1.4.3.9
   H2O + O2 + Tryptamine → NH3 + H2O2 + Indoleacetaldehyde  (cytosol)
   Genes: EABAIN_01290

2. Tyramine:oxygen oxidoreductase(deaminating)(flavin-containing), EC 1.4.3.4, 1.4.3.9
   H2O + O2 + Tyramine → NH3 + H2O2 + 4-Hydroxyphenylacetaldehyde  (cytosol)
   Genes: EABAIN_01290

3. Aminoacetone:oxygen oxidoreductase(deaminating)(flavin-containing), EC 1.4.3.4, 1.4.3.9
   H2O + O2 + Aminoacetone → NH3 + H2O2 + 2-Oxopropanal  (cytosol)
   Genes: EABAIN_01290

4. 4-[(1R)-2-Amino-1-hydroxyethyl]-1,2-benzenediol:oxygen oxidoreductase(deaminating)(flavin-containing), EC 1.4.3.4, 1.4.3.9
   H2O + O2 + Arterenol → NH3 + H2O2 + 3,4-Dihydroxymandelaldehyde  (cytosol)
   Genes: EABAIN_01290

5. Phenethylamine:oxygen oxidoreductase (deaminating), EC 1.4.3.4, 1.4.3.9
   H2O + O2 + Phenethylamine → NH3 + H2O2 + alpha-Tolualdehyde  (cytosol)
   Genes: EABAIN_01290

6. 5-Hydroxytryptamine:oxygen oxidoreductase(deaminating)(flavin-containing), EC 1.4.3.4, 1.4.3.9
   H2O + O2 + Serotonin → NH3 + H2O2 + 5-Hydroxyindoleacetaldehyde  (cytosol)
   Genes: EABAIN_01290

7. 4-[(1R)-1-Hydroxy-2-(methylamino)ethyl]-1,2-benzenediol:oxygen oxidoreductase(deaminating)(flavin-containing), EC 1.4.3.4, 1.4.3.9
   H2O + O2 + L-Adrenaline → H2O2 + Methanamine + 3,4-Dihydroxymandelaldehyde  (cytosol)
   Genes: EABAIN_01290

8. N-Acetylputrescine:oxygen oxidoreductase(deaminating)(flavin-containing), EC 1.4.3.4, 1.4.3.9
   H2O + O2 + N-Acetylputrescine → NH3 + H2O2 + N4-Acetylaminobutanal  (cytosol)
   Genes: EABAIN_01290

9. 4-(2-Aminoethyl)-1,2-benzenediol:oxygen oxidoreductase(deaminating)(flavin-containing), EC 1.4.3.4, 1.4.3.9
   H2O + O2 + Dopamine → NH3 + H2O2 + Protocatechuatealdehyde  (cytosol)
   Genes: EABAIN_01290

10. N-Methylhistamine:oxygen oxidoreductase (deaminating) (copper-containing), EC 1.4.3.4, 1.4.3.9
   H2O + O2 + 3-Methylhistamine → NH3 + H2O2 + Methylimidazoleacetaldehyde  (cytosol)
   Genes: EABAIN_01290

11. 3-Methoxytyramine:oxygen oxidoreductase (deaminating) (copper-containing), EC 1.4.3.4, 1.4.3.9
   H2O + O2 + 3-Methoxytyramine → NH3 + H2O2 + 3-Methoxy-4-hydroxyphenylacetaldehyde  (cytosol)
   Genes: EABAIN_01290

12. L-Normetanephrine:oxygen oxidoreductase (deaminating) (copper-containing), EC 1.4.3.4, 1.4.3.9
   H2O + O2 + L-Normetanephrine → NH3 + H2O2 + 3-Methoxy-4-hydroxyphenylglycolaldehyde  (cytosol)
   Genes: EABAIN_01290

13. L-Metanephrine:oxygen oxidoreductase (deaminating) (flavin-containing), EC 1.4.3.4, 1.4.3.9
   H2O + O2 + L-Metanephrine → H2O2 + Methanamine + 3-Methoxy-4-hydroxyphenylglycolaldehyde  (cytosol)
   Genes: EABAIN_01290

14. 3-Hydroxykynurenamine:oxygen oxidoreductase(deaminating)(flavin-containing), EC 1.4.3.4, 1.4.3.9
   O2 + 3-Hydroxykynurenamine → NH3 + H2O2 + Quinoline-4,8-diol  (cytosol)
   Genes: EABAIN_01290

15. 5-Hydroxykynurenamine:oxygen oxidoreductase(deaminating)(flavin-containing), EC 1.4.3.4, 1.4.3.9
   O2 + 5-Hydroxykynurenamine → NH3 + H2O2 + Quinoline-4,6-diol  (cytosol)
   Genes: EABAIN_01290

16. didemethylcitalopram:oxygen oxidoreductase(deaminating)(flavin-containing), EC 1.4.3.4, 1.4.3.9
   H2O + O2 + Didemethylcitalopram → NH3 + H2O2 + Citalopram aldehyde  (cytosol)
   Genes: EABAIN_01290

17. Citalopram:oxygen oxidoreductase(deaminating)(flavin-containing), EC 1.4.3.4, 1.4.3.9
   H2O + O2 + Citalopram → H2O2 + Citalopram aldehyde + (CH3)2NH  (cytosol)
   Genes: EABAIN_01290

18. Demethylcitalopram:oxygen oxidoreductase(deaminating)(flavin-containing), EC 1.4.3.4, 1.4.3.9
   H2O + O2 + Demethylcitalopram → H2O2 + Methanamine + Citalopram aldehyde  (cytosol)
   Genes: EABAIN_01290